KBase model GCF_000203855.3: Carbon fixation in photosynthetic organisms
Organism: Lactiplantibacillus plantarum WCFS1
3 reactions and 8 genes.
The model file names no subsystems; reactions are grouped by the subsystem or pathway that their identifiers have in BiGG, VMH, KEGG or MetaCyc, so a group may be only a fragment of its pathway.

- Sedoheptulose 1,7-bisphosphate <-> Glycerone-phosphate + D-Erythrose4-phosphate in the cytosol. Sedoheptulose 1,7-bisphosphate D-glyceraldehyde-3-phosphate-lyase (EC 4.1.2.-, 4.1.2.13), encoded by lp_0330.
- D-fructose-6-phosphate + Glyceraldehyde3-phosphate <-> D-Xylulose5-phosphate + D-Erythrose4-phosphate in the cytosol. D-Fructose 6-phosphate:D-glyceraldehyde-3-phosphate glycolaldehyde transferase (EC 2.2.1.1), encoded by (lp_3135 and lp_1083 and lp_3538) or lp_0491 or lp_0489.
- Phosphate + D-fructose-6-phosphate -> H2O + Acetylphosphate + D-Erythrose4-phosphate in the cytosol. D-fructose-6-phosphate D-erythrose-4-phosphate-lyase (adding phosphate; acetyl-phosphate-forming) (EC 4.1.2.22), encoded by lp_2659 and lp_3551.